ureacycle in an organism or community that the file does not name
Subsystem of PlantCoreMetabolism v1.3.0 (cropsinsilico/tissue-specific-FBA-models), a genome-scale metabolic model of an organism or community that the file does not name. It holds 6 reactions and 24 genes.

reaction | equation | compartment | EC | gene rule | PMID
RXN-13202:carbamoyl-phosphate synthetase I | NH3 + CARBON-DIOXIDE + H2O + 0.2 aATP + 1.8 ATP -> 0.4 aADP + 2.8 H+ + Pi + 1.6 ADP + CARBAMOYL-P | compartment p1 | 6.3.4.16 | Glyma.16G089200 or Glyma.20G057200 or Glyma.04G216000 or Glyma.06G150000 or Glyma.20G148800 or Glyma.04G171000 or Glyma.15G045100 or Glyma.05G188500 or Glyma.13G328600 | -
ORNCARBAMTRANSFER-RXN:Ornithine carbamoyltransferase | CARBAMOYL-P + L-ORNITHINE <-> H+ + Pi + L-CITRULLINE | compartment p1 | 2.1.3.3 | Glyma.08G206400 or Glyma.04G030500 or Glyma.06G030600 | -
ARGSUCCINSYN-RXN:argininosuccinate synthetase | 0.9 ATP + L-ASPARTATE + 0.1 aATP + L-CITRULLINE -> AMP + 1.55 H+ + 0.55 PPi + 0.45 bPPI + L-ARGININO-SUCCINATE | compartment p1 | 6.3.4.5 | Glyma.05G046900 or Glyma.06G171600 or Glyma.17G128600 or Glyma.05G046700 or Glyma.05G236000 or Glyma.08G043400 | -
ARGSUCCINLYA-RXN:Argininosuccinate lyase | L-ARGININO-SUCCINATE -> 0.07 H+ + Fumarate + 0.93 L-Arginine + 0.07 ARG | compartment p1 | 4.3.2.1 | Glyma.04G094600 or Glyma.06G096700 | -
ARGINASE-RXN:Arginase | L-Arginine + H2O -> Urea + L-ORNITHINE | m1 | 3.5.3.1 | Glyma.01G139300 or Glyma.17G131300 or Glyma.01G140200 or Glyma.03G028000 | -
RXN-13202:carbamoyl-phosphate synthetase I | NH3 + CARBON-DIOXIDE + H2O + 0.2 aATP + 1.8 ATP -> Pi + CARBAMOYL-P + 0.4 aADP + 2.8 H+ + 1.6 ADP | compartment p2 | 6.3.4.16 | Glyma.16G089200 or Glyma.20G057200 or Glyma.04G216000 or Glyma.06G150000 or Glyma.20G148800 or Glyma.04G171000 or Glyma.15G045100 or Glyma.05G188500 or Glyma.13G328600 | -